AGORA 1.03 Clostridium viride DSM 6836: Pentose phosphate pathway
Organism: Clostridium viride DSM 6836
13 reactions and 11 genes.

1. Phosphopentomutase, EC 5.4.2, 5.4.2.2, 5.4.2.7
   alpha-D-Ribose 1-phosphate <-> alpha-D-Ribose 5-phosphate  (cytosol)
   Genes: g.240353.CDS.1187

2. Phosphoribosylpyrophosphate Synthetase, EC 2.7.6.1
   ATP + alpha-D-Ribose 5-phosphate <-> AMP + H+ + 5-Phospho-alpha-D-ribose 1-diphosphate  (cytosol)
   Genes: g.240353.CDS.1304

3. Ribose-5-Phosphate Isomerase, EC 5.3.1.6
   alpha-D-Ribose 5-phosphate <-> D-ribulose 5-phosphate(2-)  (cytosol)
   Genes: g.240353.CDS.739

4. Ribulose 5-Phosphate 3-Epimerase, EC 5.1.3.1
   D-ribulose 5-phosphate(2-) <-> D-xylulose 5-phosphate(2-)  (cytosol)
   Genes: g.240353.CDS.947

5. Transketolase, EC 2.2.1.1
   alpha-D-Ribose 5-phosphate + D-xylulose 5-phosphate(2-) <-> Glyceraldehyde 3-phosphate + Sedoheptulose 7-phosphate  (cytosol)
   Genes: g.240353.CDS.1741 or g.240353.CDS.1847

6. 2-Deoxy-D-ribose-5-phosphate acetaldehyde-lyase
   2-deoxy-D-ribose 5-phosphate(2-) <-> acetaldehyde + Glyceraldehyde 3-phosphate  (cytosol)
   Genes: g.240353.CDS.2098

7. Transaldolase, EC 2.2.1.2
   Glyceraldehyde 3-phosphate + Sedoheptulose 7-phosphate <-> D-Erythrose 4-phosphate + D-Fructose 6-phosphate  (cytosol)

8. Sedoheptulose 1,7-bisphosphate D-glyceraldehyde-3-phosphate-lyase, EC 4.1.2, 4.1.2.13
   Sedoheptulose 1,7-bisphosphate <-> Dihydroxyacetone phosphate + D-Erythrose 4-phosphate  (cytosol)
   Genes: g.240353.CDS.172

9. Transketolase, EC 2.2.1.1
   D-Erythrose 4-phosphate + D-xylulose 5-phosphate(2-) <-> D-Fructose 6-phosphate + Glyceraldehyde 3-phosphate  (cytosol)
   Genes: g.240353.CDS.1741 or g.240353.CDS.1847

10. ATPSedoheptulose 7-phosphate 1-phosphotransferase, EC 2.7.1, 2.7.1.11
   ATP + Sedoheptulose 7-phosphate -> ADP + H+ + Sedoheptulose 1,7-bisphosphate  (cytosol)
   Genes: g.240353.CDS.306

11. D-Xylulose 5-phosphate D-glyceraldehyde-3-phosphate-lyase
   phosphate + D-xylulose 5-phosphate(2-) -> Acetyl phosphate + Glyceraldehyde 3-phosphate + H2O  (cytosol)
   Genes: g.240353.CDS.1871

12. D-Ribulokinase
   ATP + D-ribulose -> ADP + H+ + D-ribulose 5-phosphate(2-)  (cytosol)
   Genes: g.240353.CDS.611

13. 2-Deoxy-D-Ribose 1-Phosphate 1, 5-Phosphomutase Ec:5.4.2.7
   2-Deoxy-D-ribose 1-phosphate <-> 2-deoxy-D-ribose 5-phosphate(2-)  (cytosol)
   Genes: g.240353.CDS.1187